. (ModelSEED/MicrobiomeNotebooks): Histidine metabolism
Organism: [Ruminococcus] lactaris ATCC 29176
11 reactions and 12 genes.
The model file names no subsystems; reactions are grouped by the subsystem or pathway that their identifiers have in BiGG, VMH, KEGG or MetaCyc, so a group may be only a fragment of its pathway.

- 2-Oxoglutarate + L-histidinol-phosphate ⇌ L-Glutamate + imidazole acetol-phosphate in the cytosol. 5-Amino-2-oxopentanoate:2-oxoglutarate aminotransferase (EC 2.6.1.9), encoded by DOLMEB_03780 or DOLMEB_04450.
- ATP + PRPP → PPi + H+ + Phosphoribosyl-ATP in the cytosol. 1-(5-phospho-D-ribosyl)-ATP:diphosphate phospho-alpha-D-ribosyl-transferase (EC 2.4.2.17), encoded by DOLMEB_05640 or DOLMEB_05645 or DOLMEB_05640.
- H2O + Phosphoribosyl-ATP → PPi + 2 H+ + Phosphoribosyl-AMP in the cytosol. Phosphoribosyl-ATP pyrophosphohydrolase (EC 3.6.1.31), encoded by DOLMEB_05625.
- H2O + Phosphoribosyl-AMP ⇌ phosphoribosylformiminoaicar-phosphate in the cytosol. 1-(5-phospho-D-ribosyl)-AMP 1,6-hydrolase (EC 3.5.4.19), encoded by DOLMEB_05625.
- H+ + phosphoribosylformiminoaicar-phosphate ⇌ phosphoribulosylformimino-AICAR-phosphate in the cytosol. N-(5'-Phospho-D-ribosylformimino)-5-amino-1- (5''-phospho-D-ribosyl)-4-imidazolecarboxamide ketol-isomerase (EC 5.3.1.16), encoded by DOLMEB_08280.
- L-Glutamine + phosphoribulosylformimino-AICAR-phosphate → L-Glutamate + 2 H+ + D-erythro-imidazol-glycerol-phosphate + AICAR in the cytosol. Imidazole-glycerol-3-phosphate synthase (EC 2.4.2.-, 4.1.3.-, 4.3.2.10), encoded by DOLMEB_09525 and DOLMEB_09520 and DOLMEB_09520.
- D-erythro-imidazol-glycerol-phosphate → H2O + imidazole acetol-phosphate in the cytosol. D-erythro-1-(Imidazol-4-yl)glycerol 3-phosphate hydro-lyase (EC 4.2.1.19), encoded by DOLMEB_05630.
- H2O + L-histidinol-phosphate → Phosphate + L-Histidinol in the cytosol. L-Histidinol-phosphate phosphohydrolase (EC 3.1.3.15), encoded by DOLMEB_07370.
- NAD + L-Histidinol ⇌ NADH + H+ + L-Histidinal in the cytosol. L-Histidinol:NAD+ oxidoreductase (EC 1.1.1.23), encoded by DOLMEB_05635.
- H2O + NAD + L-Histidinal → NADH + 2 H+ + L-Histidine in the cytosol. L-Histidinal:NAD+ oxidoreductase (EC 1.1.1.23), encoded by DOLMEB_05635.
- H2O + NAD + Imidazole acetaldehyde → NADH + 2 H+ + 4-Imidazoleacetate in the cytosol. Imidazole acetaldehyde:NAD+ oxidoreductase (EC 1.2.1.3), encoded by DOLMEB_03430.